beta-(1,4)-mannan degradation in an organism or community that the file does not name
Subsystem of GCA_001077535.2 (dienerlab/2026_strain_course), a genome-scale metabolic model of an organism or community that the file does not name. It holds 3 reactions and 3 genes.

1. D-mannose-6-phosphate aldose-ketose-isomerase, EC 5.3.1.8
   D-mannose-6-phosphate ⇌ D-fructose-6-phosphate  (cytosol)
   Genes: CP011968_1_2449

2. D-Mannose 6-phosphate 1,6-phosphomutase, EC 5.4.2.8
   D-mannose-6-phosphate ⇌ D-Mannose1-phosphate  (cytosol)
   Genes: CP011968_1_1515 or CP011968_1_2741

3. D-mannose-6-phosphate aldose-ketose-isomerase, EC 5.3.1.8
   D-mannose-6-phosphate ⇌ 6-O-phosphonato-beta-D-fructofuranose  (cytosol)
   Genes: CP011968_1_2449

Genes: CP011968_1_2449, CP011968_1_1515, CP011968_1_2741